One subsystem of EMBL GEMs Fusobacterium russii ATCC 25533 593A, a genome-scale metabolic model of Fusobacterium russii ATCC 25533 593A: 42 reactions and 9 genes.
The model file names no subsystems; reactions are grouped by the subsystem or pathway that their identifiers have in BiGG, VMH, KEGG or MetaCyc, so a group may be only a fragment of its pathway.

- 3-Oxododecanoyl-CoA + CoA -> Acetyl-CoA + Decanoyl-CoA (n-C10:0CoA) in the cytosol. Acetyl-CoA C-acyltransferase (decanoyl-CoA) (r) (EC 2.3.1.9), no gene assigned.
- 2 Acetyl-CoA <-> Acetoacetyl-CoA + CoA in the cytosol. Acetyl-CoA C-acetyltransferase (EC 2.3.1.9), encoded by WP_022819806.1.
- Acetoacetyl-CoA + H+ + NADH <-> (S)-3-Hydroxybutanoyl-CoA + NAD+ in the cytosol. 3-hydroxyacyl-CoA dehydrogenase (acetoacetyl-CoA) (EC 1.1.1.35), encoded by WP_022818722.1.
- (S)-3-Hydroxybutanoyl-CoA <-> Crotonoyl-CoA + H2O in the cytosol. 3-hydroxyacyl-CoA dehydratase (3-hydroxybutanoyl-CoA) (EC 4.2.1.55), encoded by WP_022818721.1.
- Butanoyl-CoA + FAD <-> Crotonoyl-CoA + FADH2 in the cytosol. Acyl-CoA dehydrogenase (butanoyl-CoA) (EC 1.3.99.3), encoded by WP_022818726.1.
- Acetyl-CoA + Butanoyl-CoA <-> 3-Oxohexanoyl-CoA + CoA in the cytosol. Acetyl-CoA C-acyltransferase (butanoyl-CoA) (r) (EC 2.3.1.9), encoded by WP_022819806.1.
- 3-Oxohexanoyl-CoA + H+ + NADH <-> (S)-3-Hydroxyhexanoyl-CoA + NAD+ in the cytosol. 3-hydroxyacyl-CoA dehydrogenase (3-oxohexanoyl-CoA) (EC 1.1.1.35), encoded by WP_022818722.1.
- (S)-3-Hydroxyhexanoyl-CoA <-> H2O + Trans-Hex-2-enoyl-CoA in the cytosol. 3-hydroxyacyl-CoA dehydratase (3-hydroxyhexanoyl-CoA) (EC 4.2.1.74), encoded by WP_022818721.1.
- FAD + Hexanoyl-CoA (n-C6:0CoA) <-> FADH2 + Trans-Hex-2-enoyl-CoA in the cytosol. Acyl-CoA dehydrogenase (hexanoyl-CoA) (EC 1.3.99.3), encoded by WP_022818726.1.
- Acetyl-CoA + Hexanoyl-CoA (n-C6:0CoA) <-> 3-Oxooctanoyl-CoA + CoA in the cytosol. Acetyl-CoA C-acyltransferase (hexanoyl-CoA) (r) (EC 2.3.1.9), no gene assigned.
- 3-Oxooctanoyl-CoA + H+ + NADH <-> (S)-3-Hydroxyoctanoyl-CoA + NAD+ in the cytosol. 3-hydroxyacyl-CoA dehydrogenase (3-oxooctanoyl-CoA) (EC 1.1.1.35), encoded by WP_022818722.1.
- (S)-3-Hydroxyoctanoyl-CoA <-> H2O + Trans-Oct-2-enoyl-CoA in the cytosol. 3-hydroxyacyl-CoA dehydratase (3-hydroxyoctanoyl-CoA) (EC 4.2.1.74), encoded by WP_022818721.1.
- FAD + Octanoyl-CoA (n-C8:0CoA) <-> FADH2 + Trans-Oct-2-enoyl-CoA in the cytosol. Acyl-CoA dehydrogenase (octanoyl-CoA) (EC 1.3.99.3), encoded by WP_022818726.1.
- Acetyl-CoA + Octanoyl-CoA (n-C8:0CoA) <-> 3-Oxodecanoyl-CoA + CoA in the cytosol. Acetyl-CoA C-acyltransferase (octanoyl-CoA) (r) (EC 2.3.1.9), no gene assigned.
- 3-Oxodecanoyl-CoA + H+ + NADH <-> (S)-3-Hydroxydecanoyl-CoA + NAD+ in the cytosol. 3-hydroxyacyl-CoA dehydrogenase (3-oxodecanoyl-CoA) (EC 1.1.1.35), encoded by WP_022818722.1.
- (S)-3-Hydroxydecanoyl-CoA <-> Trans-Dec-2-enoyl-CoA + H2O in the cytosol. 3-hydroxyacyl-CoA dehydratase (3-hydroxydecanoyl-CoA) (EC 4.2.1.74), encoded by WP_022818721.1.
- Decanoyl-CoA (n-C10:0CoA) + FAD <-> Trans-Dec-2-enoyl-CoA + FADH2 in the cytosol. Acyl-CoA dehydrogenase (decanoyl-CoA) (EC 1.3.99.3), encoded by WP_022818726.1.
- (S)-3-Hydroxydecanoyl-CoA + NAD+ -> 3-Oxodecanoyl-CoA + H+ + NADH in the cytosol. 3-hydroxyacyl-CoA dehydrogenase (3-oxodecanoyl-CoA) (EC 1.1.1.35), no gene assigned.
- Acetyl-CoA + Dodecanoyl-CoA (n-C12:0CoA) <-> 3-Oxotetradecanoyl-CoA + CoA in the cytosol. Acetyl-CoA C-acyltransferase (dodecanoyl-CoA) (r) (EC 2.3.1.9), no gene assigned.
- 3-Oxotetradecanoyl-CoA + H+ + NADH <-> (S)-3-Hydroxytetradecanoyl-CoA + NAD+ in the cytosol. 3-hydroxyacyl-CoA dehydrogenase (3-oxotetradecanoyl-CoA) (EC 1.1.1.35), encoded by WP_022818722.1.
- (S)-3-Hydroxytetradecanoyl-CoA <-> H2O + Trans-Tetradec-2-enoyl-CoA in the cytosol. 3-hydroxyacyl-CoA dehydratase (3-hydroxytetradecanoyl-CoA) (EC 4.2.1.74), encoded by WP_022818721.1.
- FAD + Tetradecanoyl-CoA (n-C14:0CoA) <-> FADH2 + Trans-Tetradec-2-enoyl-CoA in the cytosol. Acyl-CoA dehydrogenase (tetradecanoyl-CoA) (EC 1.3.99.3), encoded by WP_022818726.1.
- Tetradecenoyl-CoA (n-C14:1CoA) <-> Trans-Tetradec-2-enoyl-CoA in the cytosol. 3-cis-2-trans-enoyl-CoA isomerase (EC 5.3.3.8), encoded by WP_022818721.1.
- Acetyl-CoA + Tetradecanoyl-CoA (n-C14:0CoA) <-> 3-Oxohexadecanoyl-CoA + CoA in the cytosol. Acetyl-CoA C-acyltransferase (tetradecanoyl-CoA) (r) (EC 2.3.1.9), no gene assigned.
- 3-Oxohexadecanoyl-CoA + H+ + NADH <-> (S)-3-Hydroxyhexadecanoyl-CoA + NAD+ in the cytosol. 3-hydroxyacyl-CoA dehydrogenase (3-oxohexadecanoyl-CoA) (EC 1.1.1.35), encoded by WP_022818722.1.
- (S)-3-Hydroxyhexadecanoyl-CoA <-> H2O + Trans-Hexadec-2-enoyl-CoA in the cytosol. 3-hydroxyacyl-CoA dehydratase (3-hydroxyhexadecanoyl-CoA) (EC 4.2.1.74), encoded by WP_022818721.1.
- FAD + Palmitoyl-CoA (n-C16:0CoA) <-> FADH2 + Trans-Hexadec-2-enoyl-CoA in the cytosol. Acyl-CoA dehydrogenase (hexadecanoyl-CoA) (EC 1.3.99.3), encoded by WP_022818726.1.
- Hexadecenoyl-CoA (n-C16:1CoA) <-> Trans-Hexadec-2-enoyl-CoA in the cytosol. 3-cis-2-trans-enoyl-CoA isomerase (EC 5.3.3.8), encoded by WP_022818721.1.
- 3-Oxooctadecanoyl-CoA + CoA <-> Acetyl-CoA + Palmitoyl-CoA (n-C16:0CoA) in the cytosol. Acetyl-CoA acyltransferase (hexadecanoyl-CoA), (r), no gene assigned.
- Acetyl-CoA + ATP + Bicarbonate -> ADP + H+ + Malonyl-CoA + Phosphate in the cytosol. Acetyl-CoA carboxylase (EC 6.4.1.2), no gene assigned.
- Acyl carrier protein + Malonyl-CoA <-> CoA + Malonyl-[acyl-carrier protein] in the cytosol. Malonyl-CoA-ACP transacylase (EC 2.3.1.86), encoded by WP_022820174.1 or (WP_022820174.1 and WP_022820175.1).
- Acetyl-ACP + H+ + Malonyl-[acyl-carrier protein] -> Acyl carrier protein + Acetoacetyl-ACP + CO2 in the cytosol. Beta-ketoacyl-ACP synthase (EC 2.3.1.86), encoded by WP_022819691.1 or WP_022820172.1 or WP_022820176.1 or (WP_022820172.1 and WP_022820176.1).
- Acyl carrier protein + Acetyl-CoA <-> Acetyl-ACP + CoA in the cytosol. Acetyl-CoA ACP transacylase (EC 2.3.1.86), encoded by WP_022819691.1 or WP_022820172.1 or WP_022820176.1 or (WP_022820172.1 and WP_022820175.1).
- Acetyl-CoA + H+ + Malonyl-[acyl-carrier protein] -> Acetoacetyl-ACP + CO2 + CoA in the cytosol. Beta-ketoacyl-ACP synthase (2) (EC 2.3.1.180), encoded by WP_022819691.1 or WP_022820172.1 or WP_022820176.1 or (WP_022820172.1 and WP_022820176.1).
- H+ + Malonyl-[acyl-carrier protein] -> Acetyl-ACP + CO2 in the cytosol. Malonyl-ACP decarboxylase (EC 4.1.1.87), encoded by WP_022820172.1 or WP_022820176.1.
- Dodecanoyl-CoA (n-C12:0CoA) + FAD -> Trans-Dodec-2-enoyl-CoA + FADH2 in the cytosol. Acyl-CoA dehydrogenase (dodecanoyl-CoA) (EC 1.3.99.3), encoded by WP_022818726.1.
- (S)-3-Hydroxydodecanoyl-CoA <-> Trans-Dodec-2-enoyl-CoA + H2O in the cytosol. 3-hydroxyacyl-CoA dehydratase (3-hydroxydodecanoyl-CoA) (EC 4.2.1.74), encoded by WP_022818721.1.
- FAD + Stearoyl-CoA (n-C18:0CoA) <-> FADH2 + Trans-Octadec-2-enoyl-CoA in the cytosol. Acyl-CoA dehydrogenase (octadecanoyl-CoA), encoded by WP_022818726.1.
- Octadecenoyl-CoA (n-C18:1CoA) <-> Trans-Octadec-2-enoyl-CoA in the cytosol. 3-cis-2-trans-enoyl-CoA isomerase (EC 5.3.3.8), encoded by WP_022818721.1.
- (S)-3-Hydroxyoctadecanoyl-CoA <-> H2O + Trans-Octadec-2-enoyl-CoA in the cytosol. 3-hydroxyacyl-CoA dehydratase (3-hydroxyoctadecanoyl-CoA) (EC 4.2.1.134), encoded by WP_022818721.1.
- 3-Oxododecanoyl-CoA + H+ + NADH <-> (S)-3-Hydroxydodecanoyl-CoA + NAD+ in the cytosol. 3-hydroxyacyl-CoA dehydrogenase (3-oxododecanoyl-CoA) (EC 1.1.1.35), encoded by WP_022818722.1.
- 3-Oxooctadecanoyl-CoA + H+ + NADH <-> (S)-3-Hydroxyoctadecanoyl-CoA + NAD+ in the cytosol. 3-hydroxyacyl-CoA dehydrogenase (3-oxooctadecanoyl-CoA), peroxisomal (EC 1.1.1.35), encoded by WP_022818722.1.

Subsystem: Membrane Lipid Metabolism